De Novo Triacylglycerol Biosynthesis TG(i-20:0/a-13:0/12:0) (SMP0147715, PW149384)

Organism: Mus musculus
Category: Metabolite Pathway / Metabolic
Propagated by homology from PW041119

Reactions among these elements
1. Dihydroxyacetone phosphate + NADH => Glycerol 3-phosphate + NAD; catalyst: Glycerol-3-phosphate dehydrogenase [NAD(+)], cytoplasmic (Gpd1)
2. Isoeicosanoyl-CoA + Glycerol 3-phosphate => Coenzyme A + LysoPA(i-20:0/0:0); catalyst: Glycerol-3-phosphate acyltransferase (Gpam)
3. LysoPA(i-20:0/0:0) + Anteisotridecanoyl-CoA => Coenzyme A + PA(i-20:0/a-13:0); catalyst: 1-Acyl-sn-glycerol-3-phosphate acyltransferase (Agpat2)
4. PA(i-20:0/a-13:0) + Water => DG(i-20:0/a-13:0/0:0) + Phosphate; catalyst: Phosphatidate phosphatase (Lpin1)
5. DG(i-20:0/a-13:0/0:0) + Lauroyl-CoA => TG(i-20:0/a-13:0/12:0) + Coenzyme A; catalyst: Diacylglycerol O-acyltransferase

Proteins
Glycerol-3-phosphate dehydrogenase [NAD(+)], cytoplasmic (Gpd1, P13707)

Metabolites
Anteisotridecanoyl-CoA; Coenzyme A; DG(i-20:0/a-13:0/0:0); Dihydroxyacetone phosphate; Glycerol 3-phosphate; Hydrogen Ion; Isoeicosanoyl-CoA; Lauroyl-CoA; LysoPA(i-20:0/0:0); NAD; NADH; PA(i-20:0/a-13:0); Phosphate; TG(i-20:0/a-13:0/12:0); Water

Description
A triglyceride (TG, triacylglycerol, TAG, or triacylglyceride) is an ester derived from glycerol and three fatty acids. Triglycerides are the main constituents of body fat in humans and other animals, as well as vegetable fat. They are also present in the blood to enable the bidirectional transference of adipose fat and blood glucose from the liver, and are a major component of human skin oils. (Wikipedia) De novo biosynthesis of triglycerides is also known as the phosphatidic acid pathway, and it is mainly associated with the liver and adipose tissue. All membrane-localized enzymes are coloured dark green in the image. First, dihydroxyacetone phosphate (or glycerone phosphate) from glycolysis is used by the cytosolic enzyme glycerol-3-phosphate dehydrogenase [NAD(+)] to synthesize sn-glycerol 3-phosphate. Second, the mitochondrial outer membrane enzyme glycerol-3-phosphate acyltransferase esterifies an acyl-group to the sn-1 position of sn-glycerol 3-phosphate to form 1-acyl-sn-glycerol 3-phosphate (lysophosphatidic acid or LPA). The next three steps are localized to the endoplasmic reticulum membrane. The enzyme 1-acyl-sn-glycerol-3-phosphate acyltransferase converts LPA into phosphatidic acid (1,2-diacyl-sn-glycerol 3-phosphate) by esterifying an acyl-group to the sn-2 position of the glycerol backbone. Next, magnesium-dependent phosphatidate phosphatase catalyzes the conversion of phosphatidic acid into diacylglycerol. Last, the enzyme diacylglycerol O-acyltransferase synthesizes triacylglycerol from diacylglycerol and a fatty acyl-CoA.

References
PMID 3027100, PMID 3755721, PMID 3015943, PMID 1721057, PMID 16682971, PMID 16141072, PMID 9299423, PMID 14656967, PMID 15367102, PMID 11792863, PMID 11138012, PMID 9789033